Path2Models BMID000000142550: Starch and sucrose metabolism
Organism: Lactobacillus rhamnosus ATCC 8530
26 reactions and 27 genes.
The model assigns no subsystems; reactions are grouped by the KEGG pathway of their KEGG reaction, so a group may be only a fragment of its pathway. Arrows are two-way because the pipeline did not curate directions.

reaction | equation | compartment | EC | gene rule | PMID
MNXR35757_i: alpha-D-Glucose 6-phosphate ketol-isomerase | beta-D-fructofuranose 6-phosphate(2-) <-> alpha-D-glucose 6-phosphate(2-) | intracellular | 5.3.1.9 | LRHK_1129 | -
MNXR34277_i: alpha-D-Glucose 1-phosphate 1,6-phosphomutase | alpha-D-glucose 6-phosphate(2-) <-> alpha-D-glucose 1-phosphate(2-) | intracellular | 5.4.2.10, 5.4.2.2, 5.4.2.5, 5.4.2.6, 5.4.2.8 | LRHK_948 | -
MNXR37123_i: UTP:alpha-D-glucose-1-phosphate uridylyltransferase | H(+) + diphosphate(3-) + UDP-D-glucose(2-) <-> H(+) + UTP (3-) + alpha-D-glucose 1-phosphate(2-) | intracellular | 2.7.7.9 | LRHK_1097 | -
MNXR33815_i: ATP:alpha-D-glucose-1-phosphate adenylyltransferase | H(+) + ATP + alpha-D-glucose 1-phosphate(2-) <-> diphosphate(3-) + ADP-D-glucose | intracellular | 2.7.7.27 | LRHK_2022 or LRHK_2023 | -
MNXR59368_i: ADP-glucose:1,4-alpha-D-glucan 4-alpha-D-glucosyltransferase | linear maltodextrin + ADP <-> ADP-D-glucose + linear maltodextrin | intracellular | 2.4.1.21 | LRHK_2021 | -
MNXR59322_i: 1,4-alpha-D-Glucan:1,4-alpha-D-glucan 6-alpha-D-(1,4-alpha-D-glucano)-transferase | linear maltodextrin <-> starch | intracellular | 2.4.1.18 | LRHK_2024 | -
MNXR59323_i: 1,4-alpha-D-Glucan:orthophosphate alpha-D-glucosyltransferase | linear maltodextrin + alpha-D-glucose 1-phosphate(2-) <-> starch + phosphate | intracellular | 2.4.1.1 | LRHK_2020 | -
MNXR14893_i: 1,4-alpha-D-Glucan glucohydrolase | starch + H2O <-> starch + alpha-D-glucose | intracellular | 3.2.1.10, 3.2.1.3 | LRHK_2786 or LRHK_436 or LRHK_504 | -
MNXR14890_i: ATP:alpha-D-glucose 6-phosphotransferase | H(+) + alpha-D-glucose 6-phosphate(2-) + ADP <-> ATP + alpha-D-glucose | intracellular | 2.7.1.1, 2.7.1.2 | LRHK_1675 | -
MNXR11052_i: sucrose alpha-glucohydrolase | sucrose + H2O <-> beta-D-fructofuranose + alpha-D-glucose | intracellular | 3.2.1.20, 3.2.1.21, 3.2.1.22, 3.2.1.26, 3.2.1.48 | LRHK_2102 or LRHK_2105 | -
MNXR59493_i: D-Glucoside glucohydrolase | H2O + D-glucoside <-> a primary alcohol + alpha-D-glucose | intracellular | 3.2.1.21 | LRHK_678 | -
MNXR59258_i: beta-D-glucuronoside glucuronosohydrolase | acceptor beta-D-glucuronoside + H2O <-> D-glucopyranuronate + a primary alcohol | intracellular | 3.2.1.31 | LRHK_46 | -
MNXR14508_i: maltose glucohydrolase | maltose + H2O <-> 2 alpha-D-glucose | intracellular | 3.2.1.20 | LRHK_2102 | -
MNXR58100_i: Isomaltose 6-alpha-D-glucanohydrolase | H2O + isomaltose <-> D-glucopyranose + alpha-D-glucose | intracellular | 3.2.1.10, 3.2.1.21 | LRHK_2786 or LRHK_436 or LRHK_504 | -
MNXR14892_i: alpha-D-Glucose 6-phosphate phosphohydrolase | H2O + alpha-D-glucose 6-phosphate(2-) <-> phosphate + alpha-D-glucose | intracellular | 3.1.3.9 | LRHK_1675 | -
MNXR55962_i: alpha,alpha-Trehalose-6-phosphate phosphoglucohydrolase | H2O + alpha,alpha-trehalose 6-phosphate(2-) <-> D-glucopyranose + beta-D-glucose 6-phosphate(2-) | intracellular | 3.2.1.122, 3.2.1.93 | LRHK_2812 or LRHK_450 or LRHK_471 or LRHK_599 | -
MNXR6562_i: beta-D-Glucose 1-phosphate 1,6-phosphomutase | beta-D-glucose 1-phosphate(2-) <-> beta-D-glucose 6-phosphate(2-) | intracellular | 5.4.2.6 | LRHK_985 | -
MNXR59191_i: Maltose-6'-phosphate 6-phosphoglucohydrolase | H2O + maltose 6'-phosphate(2-) <-> D-glucopyranose + beta-D-glucose 6-phosphate(2-) | intracellular | 3.2.1.122 | LRHK_2812 or LRHK_450 or LRHK_471 | -
MNXR14845_i: Maltose:phosphate 1-beta-D-glucosyltransferase | maltose + phosphate <-> D-glucopyranose + beta-D-glucose 1-phosphate(2-) | intracellular | 2.4.1.8 | LRHK_984 | -
MNXR59801_i: 1,4-alpha-D-Glucan:1,4-alpha-D-glucan 4-alpha-D-glycosyltransferase | maltose <-> D-glucopyranose + linear maltodextrin | intracellular | 2.4.1.25 | LRHK_2102 | -
MNXR57585_i: Sucrose 6-phosphate fructohydrolase | H2O + Sucrose 6-phosphate <-> beta-D-fructofuranose + alpha-D-glucose 6-phosphate(2-) | intracellular | 3.2.1.26, 3.2.1.- | LRHK_2105 | -
MNXR14507_i: cellobiose glucohydrolase | H2O + cellobiose <-> 2 beta-D-glucose | intracellular | 3.2.1.21 | LRHK_678 | -
MNXR35780_i: 1,4-beta-D-Glucan glucohydrolase | H2O + Cellulose <-> beta-D-glucose + Cellulose | intracellular | 3.2.1.21 | LRHK_678 | -
MNXR59190_i: protein-Npi-phospho-L-histidine:sugar phosphotransferase | 2 H(+) + Sucrose 6-phosphate + Protein histidine <-> sucrose + Protein N(pi)-phospho-L-histidine | intracellular | 2.7.1.69 | LRHK_129 or LRHK_2101 | -
MNXR15148_i: R02780 | 2 H(+) + alpha,alpha-trehalose 6-phosphate(2-) + Protein histidine <-> alpha,alpha-trehalose + Protein N(pi)-phospho-L-histidine | intracellular | 2.7.1.69 | LRHK_2817 or LRHK_455 | -
MNXR15560_i: Protein-N(pai)-phosphohistidine:sugar N(pai)-phosphotransferase | 2 H(+) + maltose 6'-phosphate(2-) + Protein histidine <-> maltose + Protein N(pi)-phospho-L-histidine | intracellular | 2.7.1.69 | LRHK_2813 or LRHK_2817 or LRHK_455 | -